One subsystem of Caulo (uditakankananonononono/mega27-02-virtual-cell), a genome-scale metabolic model of an organism or community that the file does not name: 4 reactions and 7 genes.
The model file names no subsystems; reactions are grouped by the subsystem or pathway that their identifiers have in BiGG, VMH, KEGG or MetaCyc, so a group may be only a fragment of its pathway.

1. Hydroxyethylthiazole kinase
   4-Methyl-5-(2-hydroxyethyl)-thiazole + ATP => 4-Methyl-5-(2-phosphoethyl)-thiazole + ADP + H+  (cytosol)

2. 6-hydroxymethyl-dihydropterin pyrophosphokinase
   6-hydroxymethyl dihydropterin + ATP => 6-hydroxymethyl-dihydropterin pyrophosphate + AMP + H+  (cytosol)

3. Superoxide dismutase
   2 Superoxide anion + 2 H+ => Hydrogen peroxide + O2  (cytosol)
   Genes: CCNA_01855

4. Hydrogen peroxide reductase (thioredoxin), EC 1.11.1.15, 1.11.1.16
   Hydrogen peroxide + Reduced thioredoxin => 2 H2O + Oxidized thioredoxin  (cytosol)
   Genes: CCNA_01745 or CCNA_01947 or CCNA_02293 or CCNA_03012 or CCNA_03653 or (CCNA_00109 and CCNA_01947) or (CCNA_01745 and CCNA_03653) or (CCNA_01947 and CCNA_03653) or (CCNA_03012 and CCNA_03653)

Genes: CCNA_01855, CCNA_01745, CCNA_01947, CCNA_02293, CCNA_03012, CCNA_03653, CCNA_00109

Subsystem: Cofactor and Prosthetic Group Metabolism